Inositol phosphate metabolism in Escherichia coli (strain ATCC 55124 / KO11)
Subsystem of Path2Models BMID000000142487, a genome-scale metabolic model of Escherichia coli (strain ATCC 55124 / KO11). It holds 7 reactions and 7 genes.
The model assigns no subsystems; reactions are grouped by the KEGG pathway of their KEGG reaction, so a group may be only a fragment of its pathway. Arrows are two-way because the pipeline did not curate directions.

- glycerone phosphate ⇌ D-glyceraldehyde 3-phosphate in the intracellular. D-glyceraldehyde-3-phosphate aldose-ketose-isomerase (EC 5.3.1.1), encoded by KO11_02760 or MetaCyc_GI1Q_4491_MONOMER. KEGG R01015.
- H2O + 1D-myo-inositol hexakisphosphate ⇌ 1D-myo-inositol 1,2,3,5,6-pentakisphosphate(10-) + phosphate in the intracellular. myo-inositol-hexakisphosphate 4-phosphohydrolase (EC 3.1.3.26, 3.1.3.62), encoded by KO11_17825 or MetaCyc_GI1Q_2899_MONOMER. KEGG R03372.
- H2O + 1D-myo-inositol 4-phosphate(2-) ⇌ myo-inositol + phosphate in the intracellular. 1D-myo-Inositol 4-phosphate phosphohydrolase (EC 3.1.3.25), encoded by KO11_10155 or MetaCyc_GI1Q_4158_MONOMER. KEGG R01186.
- H2O + 1D-myo-inositol 3-phosphate(2-) ⇌ myo-inositol + phosphate in the intracellular. 1D-myo-Inositol 3-phosphate phosphohydrolase (EC 3.1.3.25), encoded by KO11_10155 or MetaCyc_GI1Q_1226_MONOMER or MetaCyc_GI1Q_4158_MONOMER. KEGG R01187.
- H2O + 1D-myo-inositol 1-phosphate(2-) ⇌ myo-inositol + phosphate in the intracellular. 1D-myo-Inositol 1-phosphate phosphohydrolase (EC 3.1.3.25), encoded by KO11_10155 or MetaCyc_GI1Q_1226_MONOMER. KEGG R01185.
- beta-D-glucose 6-phosphate(2-) ⇌ 1D-myo-inositol 3-phosphate(2-) in the intracellular. 1D-myo-inositol-3-phosphate lyase (isomerizing) (EC 5.5.1.4), no gene assigned. KEGG R07324.
- H2O + 1-phosphatidyl-1D-myo-inositol 3,4-bisphosphate ⇌ H(+) + 1D-myo-inositol 1,4,5-trisphosphate + 1,2-diacyl-sn-glycerol in the intracellular. 1-Phosphatidyl-1D-myo-inositol-4,5-bisphosphate inositoltrisphosphohydrolase (EC 3.1.4.11), no gene assigned. KEGG R03435.